# Cardiolipin Biosynthesis CL(10:0/14:0/16:0/18:0) (SMP0177478, PW179170)

Organism: Homo sapiens
Category: Metabolic

## Summary
Cardiolipin (CL) is an important component of the inner mitochondrial membrane where it constitutes about 20% of the total lipid composition. It is essential for the optimal function of numerous enzymes that are involved in mitochondrial energy metabolism (Wikipedia). Cardiolipin biosynthesis occurs mainly in the mitochondria, but there also exists an alternative synthesis route for CDP-diacylglycerol that takes place in the endoplasmic reticulum. This second route may supplement this pathway. All membrane-localized enzymes are coloured dark green in the image. First, dihydroxyacetone phosphate (or glycerone phosphate) from glycolysis is used by the cytosolic enzyme glycerol-3-phosphate dehydrogenase [NAD(+)] to synthesize sn-glycerol 3-phosphate. Second, the mitochondrial outer membrane enzyme glycerol-3-phosphate acyltransferase esterifies an acyl-group to the sn-1 position of sn-glycerol 3-phosphate to form 1-acyl-sn-glycerol 3-phosphate (lysophosphatidic acid or LPA). Third, the enzyme 1-acyl-sn-glycerol-3-phosphate acyltransferase converts LPA into phosphatidic acid (PA or 1,2-diacyl-sn-glycerol 3-phosphate) by esterifying an acyl-group to the sn-2 position of the glycerol backbone. PA is then transferred to the inner mitochondrial membrane to continue cardiolipin synthesis. Fourth, magnesium-dependent phosphatidate cytidylyltransferase catalyzes the conversion of PA into CDP-diacylglycerol. Fifth, CDP-diacylglycerol--glycerol-3-phosphate 3-phosphatidyltransferase synthesizes phosphatidylglycerophosphate (PGP). Sixth, phosphatidylglycerophosphatase and protein-tyrosine phosphatase dephosphorylates PGP to form phosphatidylglycerol (PG). Last, cardiolipin synthase catalyzes the synthesis of cardiolipin by transferring a phosphatidyl group from a second CDP-diacylglycerol to PG. It requires a divalent metal cation cofactor.

## Reactions among these elements
1. Dihydroxyacetone phosphate + NADH => Glycerol 3-phosphate + NAD; enzyme: Glycerol-3-phosphate dehydrogenase [NAD(+)], cytoplasmic (GPD1)
2. Decanoyl-CoA + Glycerol 3-phosphate => Coenzyme A + LysoPA(10:0/0:0); enzyme: Glycerol-3-phosphate acyltransferase (GPAM), glycerol-3-phosphate acyltransferase
3. LysoPA(10:0/0:0) + Tetradecanoyl-CoA  => Coenzyme A + PA(10:0/14:0); enzyme: 1-Acyl-sn-glycerol-3-phosphate acyltransferase epsilon

## Proteins
Glycerol-3-phosphate dehydrogenase [NAD(+)], cytoplasmic (GPD1, P21695); 1-Acyl-sn-glycerol-3-phosphate acyltransferase epsilon (AGPAT5, Q9NUQ2); Phosphatidate cytidylyltransferase 2 (CDS2, O95674); CDP-diacylglycerol--glycerol-3-phosphate 3-phosphatidyltransferase, mitochondrial (PGS1, Q32NB8); Phosphatidylglycerophosphatase and protein-tyrosine phosphatase 1 (PTPMT1, Q8WUK0); Cardiolipin synthase (CRLS1, Q9UJA2); Glycerol-3-phosphate acyltransferase

## Genes in the diagram
GPAM

## Metabolites
CDP-DG(10:0/14:0); CDP-DG(16:0/18:0); CL(10:0/14:0/16:0/18:0); Coenzyme A; Cytidine monophosphate; Cytidine triphosphate; Decanoyl-CoA; Dihydroxyacetone phosphate; Glycerol 3-phosphate; Hydrogen Ion; LysoPA(10:0/0:0); NAD; NADH; PA(10:0/14:0); PG(16:0/16:0); PGP(10:0/14:0); Phosphate; Pyrophosphate; Tetradecanoyl-CoA ; Water

## References
PMID 16678169, PMID 21173190, PMID 22409430, PMID 18238778, PMID 16460752, PMID 24549054, PMID 7772607, PMID 14702039, PMID 17974005